De Novo Triacylglycerol Biosynthesis TG(14:1(9Z)/22:4(7Z,10Z,13Z,16Z)/20:5(5Z,8Z,11Z,14Z,17Z)) (SMP0021037, PW021912)

Organism: Homo sapiens
Category: Metabolite Pathway / Metabolic

Description:
A triglyceride (TG, triacylglycerol, TAG, or triacylglyceride) is an ester derived from glycerol and three fatty acids. Triglycerides are the main constituents of body fat in humans and other animals, as well as vegetable fat. They are also present in the blood to enable the bidirectional transference of adipose fat and blood glucose from the liver, and are a major component of human skin oils. (Wikipedia) De novo biosynthesis of triglycerides is also known as the phosphatidic acid pathway, and it is mainly associated with the liver and adipose tissue. All membrane-localized enzymes are coloured dark green in the image. First, dihydroxyacetone phosphate (or glycerone phosphate) from glycolysis is used by the cytosolic enzyme glycerol-3-phosphate dehydrogenase [NAD(+)] to synthesize sn-glycerol 3-phosphate. Second, the mitochondrial outer membrane enzyme glycerol-3-phosphate acyltransferase esterifies an acyl-group to the sn-1 position of sn-glycerol 3-phosphate to form 1-acyl-sn-glycerol 3-phosphate (lysophosphatidic acid or LPA). The next three steps are localized to the endoplasmic reticulum membrane. The enzyme 1-acyl-sn-glycerol-3-phosphate acyltransferase converts LPA into phosphatidic acid (1,2-diacyl-sn-glycerol 3-phosphate) by esterifying an acyl-group to the sn-2 position of the glycerol backbone. Next, magnesium-dependent phosphatidate phosphatase catalyzes the conversion of phosphatidic acid into diacylglycerol. Last, the enzyme diacylglycerol O-acyltransferase synthesizes triacylglycerol from diacylglycerol and a fatty acyl-CoA.

Proteins:
Glycerol-3-phosphate acyltransferase 1, mitochondrial (GPAM, Q9HCL2); Glycerol-3-phosphate dehydrogenase [NAD(+)], cytoplasmic (GPD1, P21695); 1-acyl-sn-glycerol-3-phosphate acyltransferase alpha (AGPAT1, Q99943); Diacylglycerol O-acyltransferase 1 (DGAT1, O75907); Phosphatidate phosphatase LPIN1 (LPIN1, Q14693)

Metabolites:
Adrenoyl-CoA; Coenzyme A; DG(14:1(9Z)/22:4(7Z,10Z,13Z,16Z)/0:0); Dihydroxyacetone phosphate; Eicosapentaenoyl-CoA; Glycerol 3-phosphate; Hydrogen Ion; LPA(14:1(9Z)/0:0); Myristoleoyl-CoA; NAD; NADH; PA(14:1(9Z)/22:4(7Z,10Z,13Z,16Z)); Phosphate; TG(14:1(9Z)/22:4(7Z,10Z,13Z,16Z)/20:5(5Z,8Z,11Z,14Z,17Z)); Water

Steps:
1. NADH + Dihydroxyacetone phosphate + Hydrogen Ion => NAD + Glycerol 3-phosphate; enzyme: Glycerol-3-phosphate dehydrogenase [NAD(+)], cytoplasmic (GPD1)
2. Myristoleoyl-CoA + Glycerol 3-phosphate => Coenzyme A + LPA(14:1(9Z)/0:0); enzyme: Glycerol-3-phosphate acyltransferase 1, mitochondrial (GPAM)
3. LPA(14:1(9Z)/0:0) + Adrenoyl-CoA => Coenzyme A + PA(14:1(9Z)/22:4(7Z,10Z,13Z,16Z)); enzyme: 1-acyl-sn-glycerol-3-phosphate acyltransferase alpha (AGPAT1)
4. Water + PA(14:1(9Z)/22:4(7Z,10Z,13Z,16Z)) => DG(14:1(9Z)/22:4(7Z,10Z,13Z,16Z)/0:0) + Phosphate; enzyme: Phosphatidate phosphatase LPIN1 (LPIN1)
5. Eicosapentaenoyl-CoA + DG(14:1(9Z)/22:4(7Z,10Z,13Z,16Z)/0:0) => Coenzyme A + TG(14:1(9Z)/22:4(7Z,10Z,13Z,16Z)/20:5(5Z,8Z,11Z,14Z,17Z)); enzyme: Diacylglycerol O-acyltransferase 1 (DGAT1)

Linked pathways:
Glycolysis via Dihydroxyacetone phosphate

References:
PMID 18238778, PMID 21873652, PMID 16214399, PMID 8944226, PMID 24549054, PMID 7772607, PMID 14702039, PMID 17974005